Automatically generated from KEGG database (eljungqvist/eciGEL): Fatty acid degradation, Lysine degradation, Benzoate degradation, Tryptophan metabolism, Aminobenzoate degradation, Butanoate metabolism, Carbon fixation pathways in prokaryotes
Organism: an organism or community that the file does not name
6 reactions and 3 genes.

1. (S)-3-hydroxybutanoyl-CoA hydro-lyase, EC 4.2.1.17
   (S)-3-Hydroxybutanoyl-CoA + 4.66033 prot_AKU26653.1 -> H2O + Crotonoyl-CoA  (cytosol)
   Genes: IB49_09530
   Note: Included by getKEGGModelForOrganism (using HMMs)

2. (S)-3-hydroxybutanoyl-CoA hydro-lyase (reversible), EC 4.2.1.17
   H2O + Crotonoyl-CoA + 1.08037 prot_AKU26653.1 -> (S)-3-Hydroxybutanoyl-CoA  (cytosol)
   Genes: IB49_09530
   Note: Included by getKEGGModelForOrganism (using HMMs)

3. (S)-3-hydroxybutanoyl-CoA hydro-lyase, EC 4.2.1.17
   (S)-3-Hydroxybutanoyl-CoA + 1.07607 prot_AKU27988.1 -> H2O + Crotonoyl-CoA  (cytosol)
   Genes: IB49_18375
   Note: Included by getKEGGModelForOrganism (using HMMs)

4. (S)-3-hydroxybutanoyl-CoA hydro-lyase (reversible), EC 4.2.1.17
   H2O + Crotonoyl-CoA + 0.884012 prot_AKU27988.1 -> (S)-3-Hydroxybutanoyl-CoA  (cytosol)
   Genes: IB49_18375
   Note: Included by getKEGGModelForOrganism (using HMMs)

5. (S)-3-hydroxybutanoyl-CoA hydro-lyase, EC 4.2.1.17
   (S)-3-Hydroxybutanoyl-CoA + 3.07131 prot_AKU25987.1 -> H2O + Crotonoyl-CoA  (cytosol)
   Genes: IB49_05315
   Note: Included by getKEGGModelForOrganism (using HMMs)

6. (S)-3-hydroxybutanoyl-CoA hydro-lyase (reversible), EC 4.2.1.17
   H2O + Crotonoyl-CoA + 0.0382382 prot_AKU25987.1 -> (S)-3-Hydroxybutanoyl-CoA  (cytosol)
   Genes: IB49_05315
   Note: Included by getKEGGModelForOrganism (using HMMs)